A KEGG organism pathway
Organism: Rhodococcus sp. PAMC28705 (Prokaryotes > Bacteria > Actinomycetota > Rhodococcus)
Derived from the reference map by orthology, which does not show that the pathway is active here.
Only part of this genome's gene assignments is listed here.

## Reactions
* Succinate + Quinone => Fumarate + Hydroquinone. Quinone + Succinate <=> Hydroquinone + Fumarate (R02164, EC 1.3.5.1). Catalysed by succinate dehydrogenase flavoprotein subunit: E5769_10440; succinate dehydrogenase membrane anchor subunit: E5769_10445.
* Ubiquinone + NADH + H+ => Ubiquinol + NAD+. Ubiquinone + NADH + H+ + 4 H+ <=> Ubiquinol + NAD+ + 4 H+ (R11945, EC 7.1.1.2). Catalysed by NADH-quinone oxidoreductase subunit F: nuoF (E5769_12290); NADH-quinone oxidoreductase subunit H: nuoH (E5769_12280); NADH-quinone oxidoreductase subunit I: nuoI (E5769_12275); NADH-quinone oxidoreductase subunit K: nuoK (E5769_12265).

## Other genes on the map
* atpD (E5769_19755): F-type H+/Na+-transporting ATPase subunit beta [K02112; EC 7.1.2.2, 7.2.2.1]
* E5769_19760: F0F1 ATP synthase subunit gamma [K02115]
* ctaD (E5769_10315): cytochrome c oxidase subunit I [K02274; EC 7.1.1.9]
* ctaD (E5769_11345): cytochrome c oxidase subunit I [K02274; EC 7.1.1.9]

The pathway described above: Oxidative phosphorylation - Rhodococcus sp. PAMC28705
KEGG pathway rhpm00190
Class: Metabolism > Energy metabolism

## Modules complete in this genome
* NADH:quinone oxidoreductase, prokaryotes (M00144)
* Succinate dehydrogenase, prokaryotes (M00149)
* Cytochrome c oxidase, prokaryotes (M00155)
* F-type ATPase, prokaryotes and chloroplasts (M00157)
